Model Exported from COBRA Toolbox (Sami990/Methanogens): Methane metabolism; rn01100 Metabolic pathways; rn01120 Microbial metabolism in diverse environments; rn01200 Carbon metabolism
Organism: an organism or community that the file does not name
11 reactions.

1. formylmethanofuran:5,6,7,8-tetrahydromethanopterin 5-formyltransferase (R03390), EC 2.3.1.101
   Formylmethanofuran + 5,6,7,8-Tetrahydromethanopterin; H4MPT; THMPT; Tetrahydromethanopterin ⇌ Methanofuran; Carbon dioxide reduction factor + 5-Formyl-5,6,7,8-tetrahydromethanopterin; 5-Formyl-H4MPT  (cytoplasm)

2. Name not available. KEGG ID: R08060 (R08060), EC 1.2.7.12
   H2O; Water + Formylmethanofuran ⇌ Formate; Methanoic acid; Formic acid + Methanofuran; Carbon dioxide reduction factor  (cytoplasm)

3. formate:coenzyme-F420 oxidoreductase (R10797), EC 1.17.98.3
   Formate; Methanoic acid; Formic acid + Coenzyme F420; Oxidized coenzyme F420; Coenzyme gamma-F420-2 ⇌ CO2; Carbon dioxide + Reduced coenzyme F420  (cytoplasm)

4. 5,10-methylenetetrahydromethanopterin:coenzyme-F420 oxidoreductase (R04456), EC 1.5.98.1
   H+; Hydron + Coenzyme F420; Oxidized coenzyme F420; Coenzyme gamma-F420-2 + 5,10-Methylenetetrahydromethanopterin; N5,N10-Methylenetetrahydromethanopterin ⇌ Reduced coenzyme F420 + 5,10-Methenyltetrahydromethanopterin; 5,10-Methenyl-5,6,7,8-tetrahydromethanopterin; N5,N10-Methenyltetrahydromethanopterin  (cytoplasm)

5. 5,10-methylenetetrahydromethanopterin:coenzyme-F420 oxidoreductase (R04464), EC 1.5.98.2
   Reduced coenzyme F420 + 5,10-Methylenetetrahydromethanopterin; N5,N10-Methylenetetrahydromethanopterin ⇌ Coenzyme F420; Oxidized coenzyme F420; Coenzyme gamma-F420-2 + 5-Methyl-5,6,7,8-tetrahydromethanopterin; 5-Methyltetrahydromethanopterin; 5-Methyl-H4MPT; 5-Methyl-THMPT  (cytoplasm)

6. 5-methyl-5,6,7,8-tetrahydromethanopterin:2-mercaptoethanesulfonate 2-methyltransferas (R04347), EC 7.2.1.4
   2 C01330(side1) + Coenzyme M; 2-Mercaptoethanesulfonate; Reduced coenzyme M; HS-CoM; CoM + 5-Methyl-5,6,7,8-tetrahydromethanopterin; 5-Methyltetrahydromethanopterin; 5-Methyl-H4MPT; 5-Methyl-THMPT ⇌ 5,6,7,8-Tetrahydromethanopterin; H4MPT; THMPT; Tetrahydromethanopterin + 2 C01330(side2) + 2-(Methylthio)ethanesulfonate; Methylcoenzyme M; Methyl-CoM; 2-(Methylsulfanyl)ethane-1-sulfonate  (cytoplasm)

7. 5,6,7,8-tetrahydromethanopterin hydro-lyase (formaldehyde-adding, 5,10-methylenetetrahydromethanopterin-forming) (R08058), EC 4.2.1.147
   Formaldehyde; Methanal; Oxomethane; Oxomethylene; Methylene oxide; Formalin + 5,6,7,8-Tetrahydromethanopterin; H4MPT; THMPT; Tetrahydromethanopterin ⇌ H2O; Water + 5,10-Methylenetetrahydromethanopterin; N5,N10-Methylenetetrahydromethanopterin  (cytoplasm)

8. 5,10-methenyltetrahydromethanopterin 10-hydrolase (decyclizing) (R03464), EC 3.5.4.27
   H2O; Water + 5,10-Methenyltetrahydromethanopterin; 5,10-Methenyl-5,6,7,8-tetrahydromethanopterin; N5,N10-Methenyltetrahydromethanopterin ⇌ H+; Hydron + 5-Formyl-5,6,7,8-tetrahydromethanopterin; 5-Formyl-H4MPT  (cytoplasm)

9. 5-methyltetrahydrosarcinapterin:CoM 2-methyltransferase (R12291), EC 7.2.1.4
   2 C01330(side1) + Coenzyme M; 2-Mercaptoethanesulfonate; Reduced coenzyme M; HS-CoM; CoM + 5-Methyl-H4SPT; 5-Methyl-tetrahydrosarcinapterin; 5-Methyltetrahydrosarcinapterin; N5-Methyl-tetrahydrosarcinapterin ⇌ 2 C01330(side2) + 2-(Methylthio)ethanesulfonate; Methylcoenzyme M; Methyl-CoM; 2-(Methylsulfanyl)ethane-1-sulfonate + Tetrahydrosarcinapterin; H4SPT; 5,6,7,8-Tetrahydrosarcinapterin  (cytoplasm)

10. 2-(methylthio)ethanesulfonate:N-(7-thioheptanoyl)-3-O-phosphothreonine S-(2-sulfoethyl)thiotransferase (R04541), EC 2.8.4.1
   2-(Methylthio)ethanesulfonate; Methylcoenzyme M; Methyl-CoM; 2-(Methylsulfanyl)ethane-1-sulfonate + Coenzyme B; N-(7-Mercaptoheptanoyl)threonine 3-O-phosphate; N-(7-Mercaptoheptanoyl)threonine O3-phosphate; HTP; CoB ⇌ Methane; CH4 + Coenzyme M 7-mercaptoheptanoylthreonine-phosphate heterodisulfide; Coenzyme M-HTP heterodisulfide; CoM-S-S-CoB; N-{7-[(2-Sulfoethyl)dithio]heptanoyl}-3-O-phospho-L-threonine  (cytoplasm)

11. coenzyme B:coenzyme M:methanophenazine oxidoreductase (R04540), EC 1.8.98.1
   Coenzyme M 7-mercaptoheptanoylthreonine-phosphate heterodisulfide; Coenzyme M-HTP heterodisulfide; CoM-S-S-CoB; N-{7-[(2-Sulfoethyl)dithio]heptanoyl}-3-O-phospho-L-threonine + Dihydromethanophenazine; 2-(Dihydropentaprenyloxy)-dihydrophenazine ⇌ Coenzyme M; 2-Mercaptoethanesulfonate; Reduced coenzyme M; HS-CoM; CoM + Coenzyme B; N-(7-Mercaptoheptanoyl)threonine 3-O-phosphate; N-(7-Mercaptoheptanoyl)threonine O3-phosphate; HTP; CoB + Methanophenazine; 2-(2,3-Dihydro-all-trans-pentaprenyloxy)phenazine; 2-(2,3-Dihydropentaprenyloxy)phenazine  (cytoplasm)